Glycine, serine, alanine, and threonine metabolism in Corynebacterium amycolatum SK46
Subsystem of AGORA 1.03 Corynebacterium amycolatum SK46, a genome-scale metabolic model of Corynebacterium amycolatum SK46. It holds 15 reactions and 17 genes.

- L-aspartate(1-) + ATP => 4-Phospho-L-aspartate + ADP in the cytosol. aspartate kinase, irreversible, encoded by 553204.6.peg.2132.
- L-Aspartate 4-semialdehyde + NADP+ + phosphate <=> 4-Phospho-L-aspartate + H+ + NADPH in the cytosol. aspartate-semialdehyde dehydrogenase (EC 1.2.1.11), encoded by 553204.6.peg.2133.
- Choline + NAD+ => betaine aldehyde + H+ + NADH in the cytosol. choline dehydrogenase (EC 1.1.1, 1.1.1.1), encoded by g.2252.peg.2066.
- betaine aldehyde + H2O + NAD+ => glycine betaine + 2 H+ + NADH in the cytosol. betaine-aldehyde dehydrogenase (EC 1.2.1.8), encoded by g.2252.peg.2121.
- betaine aldehyde + H2O + NADP+ => glycine betaine + 2 H+ + NADPH in the cytosol. betaine-aldehyde dehydrogenase (EC 1.2.1.8), encoded by g.2252.peg.2121.
- S-Aminomethyldihydrolipoylprotein + 5,6,7,8-Tetrahydrofolate => Dihydrolipolprotein + 5,10-Methylenetetrahydrofolate + Ammonium in the cytosol. glycine cleavage complex (EC 2.1.2.10), encoded by (g.2252.peg.1133 and unknown gene) or g.2252.peg.1330.
- Dihydrolipolprotein + NAD+ => H+ + Lipoylprotein + NADH in the cytosol. glycine-cleavage complex (EC 1.8.1.4), encoded by g.2252.peg.242 or g.2252.peg.1358.
- L-serine + 5,6,7,8-Tetrahydrofolate <=> Glycine + H2O + 5,10-Methylenetetrahydrofolate in the cytosol. Glycine Hydroxymethyltransferase, Reversible (EC 2.1.2.1), encoded by 553204.6.peg.1105.
- L-homoserine + NAD+ <=> L-Aspartate 4-semialdehyde + H+ + NADH in the cytosol. homoserine dehydrogenase (NADH), encoded by 553204.6.peg.257.
- L-homoserine + NADP+ <=> L-Aspartate 4-semialdehyde + H+ + NADPH in the cytosol. homoserine dehydrogenase (NADPH) (EC 1.1.1.3), encoded by 553204.6.peg.257.
- ATP + L-homoserine => ADP + H+ + O-phosphonato-L-homoserine(2-) in the cytosol. homoserine kinase (EC 2.7.1.39), encoded by 553204.6.peg.256.
- H2O + O-phosphonato-L-homoserine(2-) => phosphate + L-threonine in the cytosol. Threonine Synthase (EC 4.2.3.1), encoded by 553204.6.peg.1399.
- 3-Phospho-D-glycerate + NAD+ <=> 3-phosphonatooxypyruvate(3-) + H+ + NADH in the cytosol. 3-Phospho-D-glycerateNAD+ 2-oxidoreductase, encoded by 553204.6.peg.194.
- 3-phosphonatooxypyruvate(3-) + L-glutamate(1-) => 2-Oxoglutarate + O-Phospho-L-serine in the cytosol. Phosphoserine Transaminase (EC 2.6.1.52), encoded by 553204.6.peg.2043.
- H2O + O-Phospho-L-serine => phosphate + L-serine in the cytosol. Phosphoserine Phosphatase (L-Serine) (EC 3.1.3.3), encoded by 553204.6.peg.1518 or 553204.6.peg.1670 or 553204.6.peg.648.